Gut microbiome atlas model msp_0474: Chlorocyclohexane and chlorobenzene degradation
Organism: Dakarella massiliensis (metagenomic species pangenome msp_0474)
5 reactions.
The model file names no subsystems; reactions are grouped by the subsystem or pathway that their identifiers have in BiGG, VMH, KEGG or MetaCyc, so a group may be only a fragment of its pathway.

1. Chloroacetic acid halidohydrolase, EC 3.8.1.2, 3.8.1.3
   H2O + Chloroacetic acid ⇌ H+ + Cl- + Glycolate  (cytosol)

2. 1,3,4,6-Tetrachloro-1,4-cyclohexadiene chlorohydrolase, EC 3.8.1.5
   H2O + 1,3,4,6-Tetrachloro-1,4-cyclohexadiene ⇌ H+ + Cl- + 2,4,5-Trichloro-2,5-cyclohexadiene-1-ol  (cytosol)

3. rxn03671, EC 3.8.1.5
   H2O + 2,4,5-Trichloro-2,5-cyclohexadiene-1-ol ⇌ H+ + Cl- + 2,5-Dichloro-2,5-cyclohexadiene-1,4-diol  (cytosol)

4. beta-hexachlorocyclohexane halidohydrolase, EC 3.8.1.5
   H2O + beta-BHC ⇌ H+ + Cl- + beta-2,3,4,5,6-Pentachlorocyclohexanol  (cytosol)

5. beta-2,3,4,5,6-Pentachlorocyclohexanol halidohydrolase, EC 3.8.1.5
   H2O + beta-2,3,4,5,6-Pentachlorocyclohexanol ⇌ H+ + Cl- + beta-2,3,5,6-Tetrachloro-1,4-cyclohexanediol  (cytosol)